eiAC560 (shakyawar/SupplMaterial_PhD), a genome-scale metabolic model of Leishmania major strain Friedlin: subsystems with one or two reactions
The model file names no subsystems; reactions are grouped by the subsystem or pathway that their identifiers have in BiGG, VMH, KEGG or MetaCyc, so a group may be only a fragment of its pathway.

Nucleotides
- ATP + H + dIDP <=> ADP + dITP in the cytoplasm. Nucleoside-diphosphate kinase (ATP dIDP) (EC 2.7.4.6), encoded by LmjF35.3870 and LmjF32.2950.

Anaplerotic Reactions
- Diphosphate + H2O => 2 Phosphate + H in the cytoplasm. Inorganic diphosphatase (EC 3.6.1.1), encoded by LmjF03.0910.

ATP-driven transport
- L Tyrosine [extracellular] + H2O [cytoplasm] + ATP [cytoplasm] => ADP [cytoplasm] + Phosphate [cytoplasm] + H [cytoplasm] + L Tyrosine [cytoplasm]. TYRabc, encoded by ((((((((LmjF36.0420 or LmjF27.1580) or LmjF31.1800) or LmjF35.5360) or LmjF31.1790) or LmjF31.1820) or LmjF27.0680) or LmjF36.6830) or LmjF33.1420) or LmjF35.5350.
- L Tryptophan [extracellular] + H2O [cytoplasm] + ATP [cytoplasm] => L Tryptophan [cytoplasm] + ADP [cytoplasm] + Phosphate [cytoplasm] + H [cytoplasm]. TRPabc, encoded by ((((((((LmjF36.0420 or LmjF27.1580) or LmjF31.1800) or LmjF35.5360) or LmjF31.1790) or LmjF31.1820) or LmjF27.0680) or LmjF36.6830) or LmjF33.1420) or LmjF35.5350.

Glycine, serine, alanine, and threonine metabolism
- 3 Phospho D glycerate + NAD+ <=> Nicotinamide adenine dinucleotide reduced + 3 Phosphohydroxypyruvate + H in the cytoplasm. PGCDr (EC 1.1.1.95), encoded by LmjF03.0030.

Aminosugars metabolism
- D Glucosamine 6 phosphate + H2O <=> Ammonium + D Fructose 6 phosphate in the glycosome. Glucosamine-6-phosphate deaminase; glycosomal (EC 3.5.99.6), encoded by LmjF32.3260.
- N Acetyl D glucosamine 6 phosphate <=> N Acetyl D glucosamine 1 phosphate in the cytoplasm. Phosphoacetylglucosamine mutase (EC 5.4.2.3), encoded by LmjF07.0805.

Translation
- alpha D Ribose 5 phosphate + Uracil => Pseudouridine 5 phosphate + H2O in the cytoplasm. Pseudouridylate synthase (EC 4.2.1.70), encoded by (LmjF26.0420 or LmjF30.1550) or LmjF36.1660.

Aminosugar metabolism
- D Glucosamine 6 phosphate + Acetyl CoA => N Acetyl D glucosamine 6 phosphate + H + CoA in the cytoplasm. ACGAM6PSi (EC 2.3.1.4), encoded by LmjF28.3005.

Sterol Metabolism
- Nicotinamide adenine dinucleotide phosphate reduced + H + 2 Farnesyl diphosphate => 2 Diphosphate + NADP+ + Squalene in the cytoplasm. Squalene synthase (EC 2.5.1.21), encoded by LmjF31.2940.

Caprolactam degradation
- NAD+ + 3 Hydroxy 2 methylpropanoate <=> S Methylmalonate semialdehyde + H + Nicotinamide adenine dinucleotide reduced in the mitochondrion. 3-hydroxyacyl-CoA dehydrogenase (EC 1.1.1.35), encoded by LmjF36.1140 or LmjF26.1550.

Porphyrin and chlorophyll metabolism
- H2O + Farnesyl diphosphate + Protoheme => H + Heme O + Diphosphate in the mitochondrion. Heme O synthase  mitochondrial (EC 2.5.1.-), encoded by LmjF23.1520.
- H2O + Heme O => 4 H + Heme A in the mitochondrion. Heme a synthase (mitochondria) (EC 1.3), encoded by LmjF28.2680.

Glycerolipid metabolism
- Dihydroxyacetone + ATP => ADP + Dihydroxyacetone phosphate + H in the cytoplasm. Dihydroxyacetone kinase (EC 2.7.1.29), encoded by LmjF10.0420.

Sterol Biosynthesis
- ATP + R 5 Phosphomevalonate => ADP + R 5 Diphosphomevalonate in the cytoplasm. Phosphomevalonate kinase (EC 2.7.4.2), encoded by LmjF15.1460.
- R 5 Diphosphomevalonate + ATP => Isopentenyl diphosphate + ADP + Phosphate + CO2 in the cytoplasm. Diphosphomevalonate decarboxylase (EC 4.1.1.33), encoded by LmjF18.0020.

Glyoxylate Biosynthesis
- H2O + L 1 Pyrroline 3 hydroxy 5 carboxylate + H <=> C05938 in the cytoplasm. PHCHGS, no gene assigned.

Polyprenyl Metabolism
- Isopentenyl diphosphate + all trans Decaprenyl diphosphate => Diphosphate + Undecaprenyl diphosphate in the cytoplasm. Undecaprenyl-diphosphate synthase (EC 2.5.1.31), encoded by LmjF13.0020.

Tryptophan metabolism
- S 3 Hydroxybutyryl CoA <=> trans But 2 enoyl CoA + H2O in the mitochondrion. 3-Hydroxybutanoyl-CoA hydro-lyase, mitochondria (EC 4.2.1.17), encoded by (LmjF29.2310 or LmjF26.1550) or LmjF35.0360.

Transport, mitochondria
- L Alanine [mitochondrion] <=> L Alanine [cytoplasm]. Amino acid transporter (ala-L), mitochondrial, no gene assigned.
- 5 10 Methenyltetrahydrofolate [cytoplasm] <=> 5 10 Methenyltetrahydrofolate [mitochondrion]. 5,10-Methenyltetrahydrofolate uptake carrier, mitochondria, no gene assigned.

Streptomycin biosynthesis
- beta D Glucose 6 phosphate => 1D myo Inositol 1 phosphate in the cytoplasm. Myo-Inositol-1-phosphate synthase (EC 5.5.1.4), encoded by LmjF14.1360.

Methionine and cysteine metabolism
- H2O + S Adenosyl L homocysteine <=> L Homocysteine + Adenosine in the cytoplasm. AHC (EC 3.3.1.1), encoded by LmjF36.3910.
- L Homocysteine + 5 Methyltetrahydropteroyltri L glutamate => L Methionine + Tetrahydropteroyltri L glutamate in the cytoplasm. MTHPTGHM (EC 2.1.1.14), encoded by LmjF31.0010.

Pentose and glucuronate interconversions
- ATP + L Ribulose => ADP + H + L Ribulose 5 phosphate in the glycosome. L-ribulokinase (L-ribulose) (EC 2.7.1.16), encoded by LmjF36.0060.

Histidine metabolism
- L Histidine + S Adenosyl L methionine => N pai Methyl L histidine + S Adenosyl L homocysteine + H in the cytoplasm. HnRNP arginine N methyltransferase (EC 2.1.1.98), encoded by LmjF03.0600 and LmjF12.1270.

Phenylalanine metabolism
- 2 Oxoglutarate + L Phenylalanine <=> L Glutamate + Phenylpyruvate in the mitochondrion. L-Phenylalanine:2-oxoglutarate aminotransferase, mitochondria (EC 2.6.1.58), encoded by LmjF24.0370.

Nitrogen metabolism
- 2 H2O + 3 Indoleacetonitrile => Ammonium + Indole 3 acetate in the cytoplasm. Nitrilase (EC 3.5.5.1), encoded by LmjF26.2280.

Biomass and maintenance functions
- H2O + ATP => ADP + Phosphate + H in the cytoplasm. ATP maintenance requirement (EC 3.6.1.15), encoded by LmjF36.4630.

Energy Metabolism
- H + Ubiquinone + Nicotinamide adenine dinucleotide reduced => Ubiquinol + NAD+ in the mitochondrion. NADH dehydrogenase (EC 1.6.5.3), encoded by (((LmjF27.0290 and LmjF18.1480) and LmjF27.0740) and LmjF05.0980) and LmjF17.0270.

Fatty acid synthesis
- Stearyl CoA n C180CoA + Nicotinamide adenine dinucleotide phosphate reduced + O2 + H => 2 H2O + NADP+ + Oleoyl CoA n C1819CoA in the cytoplasm. Stearoyl-CoA desaturase (n-C18:0CoA -> n-C18:1CoA) (EC 1.14.19.1), encoded by LmjF24.2250 or LmjF14.0510.

Lipids
- 7 Isopentenyl diphosphate + Geranylgeranyl diphosphate => di trans poly cis Undecaprenyl diphosphate + 7 Diphosphate in the cytoplasm. Di trans poly cis Decaprenyl diphosphateisopentenyl diphosphate undecaprenylcistransferase (EC 2.5.1.31), encoded by LmjF13.0020.

Vitamins and Cofactor Biosynthesis
- 5 10 Methylenetetrahydrofolate + FADH2 + H => 5 Methyltetrahydrofolate + FAD in the cytoplasm. 5,10-methylenetetrahydrofolate reductase (FADH2) (EC 1.7.99.5), encoded by LmjF36.6390.

Secondary transporters
- alpha D glucose [extracellular] + H [extracellular] => alpha D glucose [cytoplasm] + H [cytoplasm]. GLCAt2, encoded by ((LmjF36.6300 or LmjF33.0290) or LmjF36.6280) or LmjF36.6290.

Nucleotide interconversion
- Cytidine + ITP => CMP + H + IDP in the cytoplasm. CYTDK3, encoded by LmjF31.2470.
- UTP + Cytidine => UDP + CMP + H in the cytoplasm. CYTDK4 (EC 2.7.1.48), encoded by LmjF31.2470.

One carbon pool by folate
- S Aminomethyldihydrolipoylprotein + 5 6 7 8 Tetrahydrofolate => Ammonium + 5 10 Methylenetetrahydrofolate + Dihydrolipolprotein in the cytoplasm. Glycine cleavage complex (EC 2.1.2.10), encoded by LmjF36.3800 or LmjF36.3810.

Glycine, serine and threonine metabolism
- Glycine + H + Lipoylprotein => S Aminomethyldihydrolipoylprotein + CO2 in the cytoplasm. Glycine-cleavage complex (EC 1.4.4.2), encoded by LmjF26.0030.

Carbohydrates and related molecules
- Nicotinamide adenine dinucleotide reduced + 2 Hydroxy 3 oxopropanoate + H <=> R Glycerate + NAD+ in the cytoplasm. 2 hydroxy 3 oxopropionate reductase  NAD (EC 1.1.1.60), encoded by LmjF30.0180.

Urea cycle/amino group metabolism
- H2O + CO2 <=> Bicarbonate + H in the mitochondrion. HCO3 equilibration reaction (EC 4.2.1.1), no gene assigned.

Amino Acid Metabolism
- Mercaptopyruvate + L Glutamate => 2 Oxoglutarate + L Cysteine in the cytoplasm. Aspartate transaminase (EC 2.6.1.1), encoded by LmjF35.0820.